# Cardiolipin Biosynthesis CL(12:0/13:0/a-13:0/a-13:0) (SMP0264067)

Organism: Mus musculus
Category: Metabolite Pathway / Metabolic

## Summary
Cardiolipin (CL) is an important component of the inner mitochondrial membrane where it constitutes about 20% of the total lipid composition. It is essential for the optimal function of numerous enzymes that are involved in mitochondrial energy metabolism (Wikipedia). Cardiolipin biosynthesis occurs mainly in the mitochondria, but there also exists an alternative synthesis route for CDP-diacylglycerol that takes place in the endoplasmic reticulum. This second route may supplement this pathway. All membrane-localized enzymes are coloured dark green in the image. First, dihydroxyacetone phosphate (or glycerone phosphate) from glycolysis is used by the cytosolic enzyme glycerol-3-phosphate dehydrogenase [NAD(+)] to synthesize sn-glycerol 3-phosphate. Second, the mitochondrial outer membrane enzyme glycerol-3-phosphate acyltransferase esterifies an acyl-group to the sn-1 position of sn-glycerol 3-phosphate to form 1-acyl-sn-glycerol 3-phosphate (lysophosphatidic acid or LPA). Third, the enzyme 1-acyl-sn-glycerol-3-phosphate acyltransferase converts LPA into phosphatidic acid (PA or 1,2-diacyl-sn-glycerol 3-phosphate) by esterifying an acyl-group to the sn-2 position of the glycerol backbone. PA is then transferred to the inner mitochondrial membrane to continue cardiolipin synthesis. Fourth, magnesium-dependent phosphatidate cytidylyltransferase catalyzes the conversion of PA into CDP-diacylglycerol. Fifth, CDP-diacylglycerol--glycerol-3-phosphate 3-phosphatidyltransferase synthesizes phosphatidylglycerophosphate (PGP). Sixth, phosphatidylglycerophosphatase and protein-tyrosine phosphatase dephosphorylates PGP to form phosphatidylglycerol (PG). Last, cardiolipin synthase catalyzes the synthesis of cardiolipin by transferring a phosphatidyl group from a second CDP-diacylglycerol to PG. It requires a divalent metal cation cofactor.

## References
PMID 3027100, PMID 3755721, PMID 3015943, PMID 1721057, PMID 16682971, PMID 16141072